One subsystem of 214851.71 (emmamglass/ProbioticsAndWomensHealth), a genome-scale metabolic model of Subdoligranulum variabile: 9 reactions and 18 genes.
The model file names no subsystems; reactions are grouped by the subsystem or pathway that their identifiers have in BiGG, VMH, KEGG or MetaCyc, so a group may be only a fragment of its pathway.
Gene identifiers with a prefix, such as coo:CCU_24150, appear to be sequence matches in KEGG and can belong to other species.

1. Acylphosphatase, EC 3.6.1.7
   Acetylphosphate + H2O -> Acetate + Phosphate + H+  (cytosol)
   Genes: coo:CCU_24150

2. 'malic' enzyme, EC 1.1.1.38, 1.1.1.39
   L-Malate + NAD <-> NADH + CO2 + Pyruvate  (cytosol)
   Genes: cyi:CBM981_0512 or fpra:CG447_05975

3. D-Lactate Dehydrogenase, EC 1.1.1.28
   D-Lactate + NAD <-> Pyruvate + NADH + H+  (cytosol)
   Genes: cac:CA_C1543 or coo:CCU_13850

4. Ppdk, EC 2.7.9.1
   ATP + Phosphate + Pyruvate -> PPi + AMP + Phosphoenolpyruvate + 2 H+  (cytosol)
   Genes: fpr:FP2_11200

5. NTP:pyruvate O2-phosphotransferase, EC 2.7.1.40
   NTP + Pyruvate <-> NDP + Phosphoenolpyruvate + H+  (cytosol)
   Genes: obj:EIO64_12865

6. Pyruvate Formate Lyase, EC 2.3.1.54
   CoA + Pyruvate <-> Acetyl-CoA + Formate  (cytosol)
   Genes: fpra:CG447_11900

7. Lactate Racemase, EC 5.1.2.1
   L-Lactate <-> D-Lactate  (cytosol)
   Genes: blau:DQQ01_12000 or dpg:DESPIGER_1041

8. Glyoxalase Ii, EC 3.1.2.6
   (R)-S-Lactoylglutathione + H2O <-> GSH + H+ + D-Lactate  (cytosol)
   Genes: fpra:CG447_03925 or nde:NIDE4281 or cia:BEN51_04975 or cck:Ccar_10345 or cohn:KCTCHS21_32970 or haxi:HAALTHF_35130n or bpro:PMF13cell1_01442

9. Oxaloacetate Carboxy-Lyase (Pyruvate-Forming), EC 1.1.1.38, 1.1.1.40, 4.1.1.112
   Oxaloacetate + H+ -> CO2 + Pyruvate  (cytosol)
   Genes: fpra:CG447_01975

Subsystem: Pyruvate metabolism